A KEGG organism pathway
Organism: Erwinia sp. E602 (Prokaryotes > Bacteria > Enterobacteria > Erwinia) (part 1 of 2)
Projected from a reference pathway through KEGG orthologs, so not all of it need apply to this organism.

Reaction sequence 1:
Step 1: L-Glutamate => L-Glutamyl-tRNA(Glu). tRNA(Glu) + L-Glutamate + ATP <=> L-Glutamyl-tRNA(Glu) + Diphosphate + AMP (R05578, EC 6.1.1.17). Catalysed by glutamyl-tRNA synthetase: gltX (GKQ23_07605).
Step 2: L-Glutamyl-tRNA(Glu) => (S)-4-Amino-5-oxopentanoate. L-Glutamyl-tRNA(Glu) + NADPH + H+ <=> (S)-4-Amino-5-oxopentanoate + tRNA(Glu) + NADP+ (R04109, EC 1.2.1.70). Catalysed by glutamyl-tRNA reductase: hemA (GKQ23_10400).
Step 3: (S)-4-Amino-5-oxopentanoate => 5-Aminolevulinate. 5-Aminolevulinate <=> (S)-4-Amino-5-oxopentanoate (R02272, EC 5.4.3.8). Catalysed by glutamate-1-semialdehyde 2,1-aminomutase: hemL (GKQ23_19535).
Step 4: 5-Aminolevulinate => Porphobilinogen. 2 5-Aminolevulinate <=> Porphobilinogen + 2 H2O (R00036, EC 4.2.1.24). Catalysed by porphobilinogen synthase: hemB (GKQ23_14435).
Step 5: Porphobilinogen => Hydroxymethylbilane. 4 Porphobilinogen + H2O <=> Hydroxymethylbilane + 4 Ammonia (R00084, EC 2.5.1.61). Catalysed by hydroxymethylbilane synthase: hemC (GKQ23_22465).
Step 6: Hydroxymethylbilane => Uroporphyrinogen III. Hydroxymethylbilane <=> Uroporphyrinogen III + H2O (R03165, EC 4.2.1.75). Catalysed by uroporphyrinogen-III synthase: hemD (GKQ23_22470).
Step 7: Uroporphyrinogen III => Coproporphyrinogen III. Uroporphyrinogen III <=> Coproporphyrinogen III + 4 CO2 (R03197, EC 4.1.1.37). Catalysed by uroporphyrinogen decarboxylase: hemE (GKQ23_22120).
Step 8: Coproporphyrinogen III => Protoporphyrinogen IX. Coproporphyrinogen III + Oxygen <=> Protoporphyrinogen IX + 2 CO2 + 2 H2O (R03220, EC 1.3.3.3). Catalysed by coproporphyrinogen III oxidase: hemF (GKQ23_07395). Alternatively: Coproporphyrinogen III + 2 S-Adenosyl-L-methionine <=> Protoporphyrinogen IX + 2 CO2 + 2 L-Methionine + 2 5'-Deoxyadenosine (R06895, EC 1.3.98.3). Catalysed by oxygen-independent coproporphyrinogen III oxidase: hemN (GKQ23_23300).
Step 9: Protoporphyrinogen IX => Protoporphyrin. Protoporphyrinogen IX + 3 Quinone <=> Protoporphyrin + 3 Hydroquinone (R09489, EC 1.3.5.3). Catalysed by menaquinone-dependent protoporphyrinogen oxidase: hemG (GKQ23_22275).
Step 10: Protoporphyrin => Heme. Protoporphyrin + Fe2+ <=> Heme + 2 H+ (R00310, EC 4.98.1.1). Catalysed by protoporphyrin/coproporphyrin ferrochelatase: GKQ23_18375.

Reaction sequence 2:
Step 1: GTP => 2,5-Diamino-6-(5-phospho-D-ribosylamino)pyrimidin-4(3H)-one. GTP + 4 H2O <=> Formate + 2,5-Diamino-6-(5-phospho-D-ribosylamino)pyrimidin-4(3H)-one + 2 Orthophosphate (R00425, EC 3.5.4.25). Catalysed by GTP cyclohydrolase II: ribA (GKQ23_12790).
Step 2: 2,5-Diamino-6-(5-phospho-D-ribosylamino)pyrimidin-4(3H)-one => 5-Amino-6-(5'-phosphoribosylamino)uracil. 2,5-Diamino-6-(5-phospho-D-ribosylamino)pyrimidin-4(3H)-one + H2O <=> 5-Amino-6-(5'-phosphoribosylamino)uracil + Ammonia (R03459, EC 3.5.4.26). Catalysed by diaminohydroxyphosphoribosylaminopyrimidine deaminase / 5-amino-6-(5-phosphoribosylamino)uracil reductase: ribD (GKQ23_18710).
Step 3: 5-Amino-6-(5'-phosphoribosylamino)uracil => 5-Amino-6-(5'-phospho-D-ribitylamino)uracil. 5-Amino-6-(5'-phospho-D-ribitylamino)uracil + NADP+ <=> 5-Amino-6-(5'-phosphoribosylamino)uracil + NADPH + H+ (R03458, EC 1.1.1.193). Catalysed by diaminohydroxyphosphoribosylaminopyrimidine deaminase / 5-amino-6-(5-phosphoribosylamino)uracil reductase: ribD.
Step 4: 5-Amino-6-(5'-phospho-D-ribitylamino)uracil => 5-Amino-6-(1-D-ribitylamino)uracil. 5-Amino-6-(5'-phospho-D-ribitylamino)uracil + H2O <=> 5-Amino-6-(1-D-ribitylamino)uracil + Orthophosphate (R07280, EC 3.1.3.104). Catalysed by FMN hydrolase / 5-amino-6-(5-phospho-D-ribitylamino)uracil phosphatase: yigB (GKQ23_22435).
Step 5: New starting compound: D-Ribulose 5-phosphate => L-3,4-Dihydroxybutan-2-one 4-phosphate. D-Ribulose 5-phosphate <=> L-3,4-Dihydroxybutan-2-one 4-phosphate + Formate (R07281, EC 4.1.99.12). Catalysed by 3,4-dihydroxy 2-butanone 4-phosphate synthase: ribB (GKQ23_04320).
Step 6: 5-Amino-6-(1-D-ribitylamino)uracil + L-3,4-Dihydroxybutan-2-one 4-phosphate => 6,7-Dimethyl-8-(D-ribityl)lumazine. 5-Amino-6-(1-D-ribitylamino)uracil + L-3,4-Dihydroxybutan-2-one 4-phosphate <=> 6,7-Dimethyl-8-(D-ribityl)lumazine + 2 H2O + Orthophosphate (R04457, EC 2.5.1.78). Catalysed by 6,7-dimethyl-8-ribityllumazine synthase: GKQ23_12115, ribE (GKQ23_18705).
Step 7: 6,7-Dimethyl-8-(D-ribityl)lumazine => Riboflavin. 2 6,7-Dimethyl-8-(D-ribityl)lumazine <=> Riboflavin + 5-Amino-6-(1-D-ribitylamino)uracil (R00066, EC 2.5.1.9). Catalysed by riboflavin synthase: GKQ23_11250.
Step 8: Riboflavin => FMN. ATP + Riboflavin <=> ADP + FMN (R00549, EC 2.7.1.26). Catalysed by riboflavin kinase / FMN adenylyltransferase: ribF (GKQ23_20210).
Step 9: FMN => FAD. ATP + FMN <=> Diphosphate + FAD (R00161, EC 2.7.7.2). Catalysed by riboflavin kinase / FMN adenylyltransferase: ribF.

Reaction sequence 3:
Step 1: Chorismate <=> 4-Hydroxybenzoate. 4-Hydroxybenzoate + Pyruvate <=> Chorismate (R01302, EC 4.1.3.40). Catalysed by chorismate lyase: ubiC (GKQ23_21965).
Step 2: 4-Hydroxybenzoate + all-trans-Polyprenyl diphosphate => 4-Hydroxy-3-polyprenylbenzoate. all-trans-Polyprenyl diphosphate + 4-Hydroxybenzoate <=> 4-Hydroxy-3-polyprenylbenzoate + Diphosphate (R05000, EC 2.5.1.39). Catalysed by 4-hydroxybenzoate polyprenyltransferase: GKQ23_21960.
Step 3: 4-Hydroxy-3-polyprenylbenzoate => 2-Polyprenylphenol. 2-Polyprenylphenol + CO2 <=> 4-Hydroxy-3-polyprenylbenzoate (R04985, EC 4.1.1.98). Catalysed by 4-hydroxy-3-polyprenylbenzoate decarboxylase: ubiD (GKQ23_22310); flavin prenyltransferase: GKQ23_08125.
Step 4: 2-Polyprenylphenol => 2-Polyprenyl-6-hydroxyphenol. 2-Polyprenylphenol + NADPH + H+ + Oxygen <=> 2-Polyprenyl-6-hydroxyphenol + NADP+ + H2O (R08768, EC 1.14.13.240). Catalysed by 2-polyprenylphenol 6-hydroxylase: ubiI (GKQ23_05315).
Step 5: 2-Polyprenyl-6-hydroxyphenol => 2-Polyprenyl-6-methoxyphenol. 2-Polyprenyl-6-hydroxyphenol + S-Adenosyl-L-methionine <=> 2-Polyprenyl-6-methoxyphenol + S-Adenosyl-L-homocysteine (R08769, EC 2.1.1.222). Catalysed by 2-polyprenyl-6-hydroxyphenyl methylase / 3-demethylubiquinone-9 3-methyltransferase: ubiG (GKQ23_08415).
Step 6: 2-Polyprenyl-6-methoxyphenol => 2-Methoxy-6-all-trans-polyprenyl-1,4-benzoquinol. 2-Polyprenyl-6-methoxyphenol + Oxygen <=> 2-Methoxy-6-all-trans-polyprenyl-1,4-benzoquinol + H2O (R12658, EC 1.14.13.-). Catalysed by 2-octaprenyl-6-methoxyphenol hydroxylase: ubiH (GKQ23_05310).
Step 7: 2-Methoxy-6-all-trans-polyprenyl-1,4-benzoquinol => 5-Methoxy-2-methyl-3-(all-trans-polyprenyl)benzene-1,4-diol. S-Adenosyl-L-methionine + 2-Methoxy-6-all-trans-polyprenyl-1,4-benzoquinol <=> S-Adenosyl-L-homocysteine + 5-Methoxy-2-methyl-3-(all-trans-polyprenyl)benzene-1,4-diol (R09737, EC 2.1.1.201). Catalysed by demethylmenaquinone methyltransferase / 2-methoxy-6-polyprenyl-1,4-benzoquinol methylase: ubiE (GKQ23_22350).
Step 8: 5-Methoxy-2-methyl-3-(all-trans-polyprenyl)benzene-1,4-diol => 3-Demethylubiquinol. 5-Methoxy-2-methyl-3-(all-trans-polyprenyl)benzene-1,4-diol + Reduced acceptor + Oxygen <=> 3-Demethylubiquinol + Acceptor + H2O (R12067, EC 1.14.99.60). Catalysed by 3-demethoxyubiquinol 3-hydroxylase: ubiF (GKQ23_17515).
Step 9: 3-Demethylubiquinol => Ubiquinol. S-Adenosyl-L-methionine + 3-Demethylubiquinol <=> S-Adenosyl-L-homocysteine + Ubiquinol (R12657, EC 2.1.1.64). Catalysed by 2-polyprenyl-6-hydroxyphenyl methylase / 3-demethylubiquinone-9 3-methyltransferase: ubiG.

Reaction sequence 4 (genes listed for only part of it):
Step 1: GTP => Formamidopyrimidine nucleoside triphosphate. GTP + H2O <=> Formamidopyrimidine nucleoside triphosphate (R00428, EC 3.5.4.16). Catalysed by GTP cyclohydrolase IA: folE (GKQ23_08790).
Step 2: Formamidopyrimidine nucleoside triphosphate => 2,5-Diaminopyrimidine nucleoside triphosphate. Formamidopyrimidine nucleoside triphosphate + H2O <=> 2,5-Diaminopyrimidine nucleoside triphosphate + Formate (R05046, EC 3.5.4.16). Catalysed by GTP cyclohydrolase IA: folE.
Step 3: 2,5-Diaminopyrimidine nucleoside triphosphate <=> 2,5-Diamino-6-(5'-triphosphoryl-3',4'-trihydroxy-2'-oxopentyl)-amino-4-oxopyrimidine (R05048, EC 3.5.4.16). Catalysed by GTP cyclohydrolase IA: folE.
Step 4: 2,5-Diamino-6-(5'-triphosphoryl-3',4'-trihydroxy-2'-oxopentyl)-amino-4-oxopyrimidine => 7,8-Dihydroneopterin 3'-triphosphate. 7,8-Dihydroneopterin 3'-triphosphate + H2O <=> 2,5-Diamino-6-(5'-triphosphoryl-3',4'-trihydroxy-2'-oxopentyl)-amino-4-oxopyrimidine (R04639, EC 3.5.4.16). Catalysed by GTP cyclohydrolase IA: folE.
Step 5: 7,8-Dihydroneopterin 3'-triphosphate => Dihydroneopterin phosphate. 7,8-Dihydroneopterin 3'-triphosphate + H2O <=> Dihydroneopterin phosphate + Diphosphate (R04638, EC 3.6.1.67). Catalysed by dihydroneopterin triphosphate diphosphatase: nudB (GKQ23_14135).
Step 6: Dihydroneopterin phosphate => 7,8-Dihydroneopterin. Reaction R04621. No gene is listed for this step.
Alternative to steps 5-6: 7,8-Dihydroneopterin 3'-triphosphate => 7,8-Dihydroneopterin. 7,8-Dihydroneopterin 3'-triphosphate + 3 H2O <=> 7,8-Dihydroneopterin + 3 Orthophosphate (R04620, EC 3.1.3.1). Catalysed by alkaline phosphatase: GKQ23_12190.
Step 7: 7,8-Dihydroneopterin => 6-(Hydroxymethyl)-7,8-dihydropterin. 7,8-Dihydroneopterin <=> Glycolaldehyde + 6-(Hydroxymethyl)-7,8-dihydropterin (R03504, EC 4.1.2.25). Catalysed by 7,8-dihydroneopterin aldolase/epimerase/oxygenase: folB (GKQ23_04280).
Step 8: 6-(Hydroxymethyl)-7,8-dihydropterin => 6-Hydroxymethyl-7,8-dihydropterin diphosphate. ATP + 6-(Hydroxymethyl)-7,8-dihydropterin <=> AMP + 6-Hydroxymethyl-7,8-dihydropterin diphosphate (R03503, EC 2.7.6.3). Catalysed by 2-amino-4-hydroxy-6-hydroxymethyldihydropteridine diphosphokinase: folK (GKQ23_19605).
Step 9: From the product of step 7: 6-(Hydroxymethyl)-7,8-dihydropterin => Dihydropteroate. 6-(Hydroxymethyl)-7,8-dihydropterin + 4-Aminobenzoate <=> Dihydropteroate + H2O (R03066, EC 2.5.1.15). Catalysed by dihydropteroate synthase: folP (GKQ23_03825).
Step 10: From the product of step 8: 6-Hydroxymethyl-7,8-dihydropterin diphosphate => Dihydropteroate. 6-Hydroxymethyl-7,8-dihydropterin diphosphate + 4-Aminobenzoate <=> Diphosphate + Dihydropteroate (R03067, EC 2.5.1.15). Catalysed by dihydropteroate synthase: folP.
Step 11: Dihydropteroate => Dihydrofolate. ATP + Dihydropteroate + L-Glutamate <=> ADP + Orthophosphate + Dihydrofolate (R02237, EC 6.3.2.12, 6.3.2.17). Catalysed by dihydrofolate synthase / folylpolyglutamate synthase: folC (GKQ23_08100).
Step 12: Dihydrofolate <=> Tetrahydrofolate. Tetrahydrofolate + NAD+ <=> Dihydrofolate + NADH + H+ (R00936, EC 1.5.1.3). Catalysed by dihydrofolate reductase: folA (GKQ23_20160). Alternatively: Tetrahydrofolate + NADP+ <=> Dihydrofolate + NADPH + H+ (R00939, EC 1.5.1.3). Catalysed by dihydrofolate reductase: folA.

Reaction sequence 5:
Step 1: L-Glutamyl-tRNA(Glu) => (S)-4-Amino-5-oxopentanoate. Reaction R04109 (hemA), as in step 2 of reaction sequence 1.
Step 2: (S)-4-Amino-5-oxopentanoate => 5-Aminolevulinate. Reaction R02272 (hemL), as in step 3 of reaction sequence 1.
Step 3: 5-Aminolevulinate => Porphobilinogen. Reaction R00036 (hemB), as in step 4 of reaction sequence 1.
Step 4: Porphobilinogen => Hydroxymethylbilane. Reaction R00084 (hemC), as in step 5 of reaction sequence 1.
Step 5: Hydroxymethylbilane => Uroporphyrinogen III. Reaction R03165 (hemD), as in step 6 of reaction sequence 1.
Step 6: Uroporphyrinogen III => Precorrin 2. 2 S-Adenosyl-L-methionine + Uroporphyrinogen III <=> 2 S-Adenosyl-L-homocysteine + Precorrin 2 (R03194, EC 2.1.1.107). Catalysed by uroporphyrin-III C-methyltransferase / precorrin-2 dehydrogenase / sirohydrochlorin ferrochelatase: cobA (GKQ23_05845); uroporphyrin-III C-methyltransferase: cobA (GKQ23_10540); uroporphyrin-III C-methyltransferase: hemX (GKQ23_22475).
Step 7: Precorrin 2 => Sirohydrochlorin. Precorrin 2 + NAD+ <=> Sirohydrochlorin + NADH + H+ (R03947, EC 1.3.1.76). Catalysed by uroporphyrin-III C-methyltransferase / precorrin-2 dehydrogenase / sirohydrochlorin ferrochelatase: cobA.
Step 8: Sirohydrochlorin => Siroheme. Siroheme + 2 H+ <=> Fe2+ + Sirohydrochlorin (R02864, EC 4.99.1.4). Catalysed by uroporphyrin-III C-methyltransferase / precorrin-2 dehydrogenase / sirohydrochlorin ferrochelatase: cobA.

Reaction sequence 6:
Step 1: Chorismate <=> 4-Hydroxybenzoate. Reaction R01302 (ubiC), as in step 1 of reaction sequence 3.
Step 2: 4-Hydroxybenzoate + all-trans-Polyprenyl diphosphate => 4-Hydroxy-3-polyprenylbenzoate. Reaction R05000 (GKQ23_21960), as in step 2 of reaction sequence 3.
Step 3: 4-Hydroxy-3-polyprenylbenzoate => 2-Polyprenylphenol. Reaction R04985 (ubiD, GKQ23_08125), as in step 3 of reaction sequence 3.
Step 4: 2-Polyprenylphenol => 2-Polyprenyl-6-hydroxyphenol. 2-Polyprenylphenol + Prephenate + Acceptor <=> 2-Polyprenyl-6-hydroxyphenol + Phenylpyruvate + CO2 + Reduced acceptor (R13439, EC 1.97.1.15). Catalysed by 2-(all-trans-polyprenyl)phenol 6-hydroxylase (prephenate) UbiU: GKQ23_03925; 2-(all-trans-polyprenyl)phenol 6-hydroxylase (prephenate) UbiV: GKQ23_03920.
Step 5: 2-Polyprenyl-6-hydroxyphenol => 2-Polyprenyl-6-methoxyphenol. Reaction R08769 (ubiG), as in step 5 of reaction sequence 3.
Step 6: 2-Polyprenyl-6-methoxyphenol => 2-Methoxy-6-all-trans-polyprenyl-1,4-benzoquinol. 2-Polyprenyl-6-methoxyphenol + Prephenate + Acceptor <=> 2-Methoxy-6-all-trans-polyprenyl-1,4-benzoquinol + Phenylpyruvate + CO2 + Reduced acceptor (R13440, EC 1.97.1.15). Catalysed by 2-(all-trans-polyprenyl)phenol 6-hydroxylase (prephenate) UbiU: GKQ23_03925; 2-(all-trans-polyprenyl)phenol 6-hydroxylase (prephenate) UbiV: GKQ23_03920.
Step 7: 2-Methoxy-6-all-trans-polyprenyl-1,4-benzoquinol => 5-Methoxy-2-methyl-3-(all-trans-polyprenyl)benzene-1,4-diol. Reaction R09737 (ubiE), as in step 7 of reaction sequence 3.
Step 8: 5-Methoxy-2-methyl-3-(all-trans-polyprenyl)benzene-1,4-diol => 3-Demethylubiquinol. 5-Methoxy-2-methyl-3-(all-trans-polyprenyl)benzene-1,4-diol + Prephenate + Acceptor <=> 3-Demethylubiquinol + Phenylpyruvate + CO2 + Reduced acceptor (R13441, EC 1.97.1.15). Catalysed by 2-(all-trans-polyprenyl)phenol 6-hydroxylase (prephenate) UbiU: GKQ23_03925; 2-(all-trans-polyprenyl)phenol 6-hydroxylase (prephenate) UbiV: GKQ23_03920.
Step 9: 3-Demethylubiquinol => Ubiquinol. Reaction R12657 (ubiG), as in step 9 of reaction sequence 3.

Reaction sequence 7:
Step 1: L-Aspartate => Iminoaspartate. L-Aspartate + Oxygen <=> Iminoaspartate + Hydrogen peroxide (R00481, EC 1.4.3.16). Catalysed by L-aspartate oxidase: nadB (GKQ23_06780). Alternatively: L-Aspartate + NAD+ <=> Iminoaspartate + NADH + H+ (R07410, EC 1.4.1.21). Catalysed by aspartate dehydrogenase: GKQ23_05215. Alternatively: L-Aspartate + NADP+ <=> Iminoaspartate + NADPH + H+ (R07407, EC 1.4.1.21). Catalysed by aspartate dehydrogenase: GKQ23_05215.
Step 2: Iminoaspartate => Quinolinate. Quinolinate + 2 H2O + Orthophosphate <=> Iminoaspartate + Glycerone phosphate (R04292, EC 2.5.1.72). Catalysed by quinolinate synthase: nadA (GKQ23_17210).
Step 3: Quinolinate => Nicotinate D-ribonucleotide. Nicotinate D-ribonucleotide + Diphosphate + CO2 <=> Quinolinate + 5-Phospho-alpha-D-ribose 1-diphosphate (R03348, EC 2.4.2.19). Catalysed by nicotinate-nucleotide pyrophosphorylase (carboxylating): nadC (GKQ23_19820).
Step 4: Nicotinate D-ribonucleotide => Deamino-NAD+. ATP + Nicotinate D-ribonucleotide <=> Diphosphate + Deamino-NAD+ (R03005, EC 2.7.7.18). Catalysed by nicotinate-nucleotide adenylyltransferase: nadD (GKQ23_17590).
Step 5: Deamino-NAD+ => NAD+. ATP + Deamino-NAD+ + Ammonia <=> AMP + Diphosphate + NAD+ (R00189, EC 6.3.1.5). Catalysed by NAD+ synthase: nadE (GKQ23_10645).

Reaction sequence 8:
Step 1: D-Erythrose 4-phosphate <=> 4-Phospho-D-erythronate. D-Erythrose 4-phosphate + NAD+ + H2O <=> 4-Phospho-D-erythronate + NADH + H+ (R01825, EC 1.2.1.72). Catalysed by D-erythrose 4-phosphate dehydrogenase: GKQ23_05240.
Step 2: 4-Phospho-D-erythronate <=> 2-Oxo-3-hydroxy-4-phosphobutanoate. 4-Phospho-D-erythronate + NAD+ <=> 2-Oxo-3-hydroxy-4-phosphobutanoate + NADH + H+ (R04210, EC 1.1.1.290). Catalysed by erythronate-4-phosphate dehydrogenase: pdxB (GKQ23_08075).
Step 3: 2-Oxo-3-hydroxy-4-phosphobutanoate <=> O-Phospho-4-hydroxy-L-threonine. O-Phospho-4-hydroxy-L-threonine + 2-Oxoglutarate <=> 2-Oxo-3-hydroxy-4-phosphobutanoate + L-Glutamate (R05085, EC 2.6.1.52). Catalysed by phosphoserine aminotransferase: serC (GKQ23_16290).
Step 4: O-Phospho-4-hydroxy-L-threonine => 2-Amino-3-oxo-4-phosphonooxybutyrate. O-Phospho-4-hydroxy-L-threonine + NAD+ <=> 2-Amino-3-oxo-4-phosphonooxybutyrate + NADH + H+ (R05681, EC 1.1.1.262). Catalysed by 4-hydroxythreonine-4-phosphate dehydrogenase: pdxA (GKQ23_20135).
Step 5: 2-Amino-3-oxo-4-phosphonooxybutyrate => 3-Amino-2-oxopropyl phosphate. 2-Amino-3-oxo-4-phosphonooxybutyrate <=> 3-Amino-2-oxopropyl phosphate + CO2 (R07406, EC 1.1.1.262). Catalysed by 4-hydroxythreonine-4-phosphate dehydrogenase: pdxA.
Step 6: 3-Amino-2-oxopropyl phosphate => Pyridoxine phosphate. 3-Amino-2-oxopropyl phosphate + 1-Deoxy-D-xylulose 5-phosphate <=> Pyridoxine phosphate + Orthophosphate + 2 H2O (R05838, EC 2.6.99.2). Catalysed by pyridoxine 5-phosphate synthase: pdxJ (GKQ23_06830).
Step 7: Pyridoxine phosphate => Pyridoxal phosphate. Pyridoxine phosphate + Oxygen <=> Hydrogen peroxide + Pyridoxal phosphate (R00278, EC 1.4.3.5). Catalysed by pyridoxamine 5'-phosphate oxidase: pdxH (GKQ23_11355).

Reaction sequence 9:
Step 1: L-Glutamine => Carbamoyl phosphate. 2 ATP + L-Glutamine + HCO3- + H2O <=> 2 ADP + Orthophosphate + L-Glutamate + Carbamoyl phosphate (R00575, EC 6.3.5.5). Catalysed by carbamoyl-phosphate synthase large subunit: carB (GKQ23_20170); carbamoyl-phosphate synthase small subunit: carA (GKQ23_20175).
Step 2: Carbamoyl phosphate => N-Carbamoyl-L-aspartate. Carbamoyl phosphate + L-Aspartate <=> Orthophosphate + N-Carbamoyl-L-aspartate (R01397, EC 2.1.3.2). Catalysed by aspartate carbamoyltransferase catalytic subunit: pyrB (GKQ23_03970); aspartate carbamoyltransferase regulatory subunit: pyrI (GKQ23_03965).
Step 3: N-Carbamoyl-L-aspartate => (S)-Dihydroorotate. (S)-Dihydroorotate + H2O <=> N-Carbamoyl-L-aspartate (R01993, EC 3.5.2.3). Catalysed by dihydroorotase: pyrC (GKQ23_15490), GKQ23_20925.
Step 4: (S)-Dihydroorotate => Orotate. (S)-Dihydroorotate + Quinone <=> Orotate + Hydroquinone (R01868, EC 1.3.5.2). Catalysed by dihydroorotate dehydrogenase: pyrD (GKQ23_16150).
Step 5: Orotate + 5-Phospho-alpha-D-ribose 1-diphosphate => Orotidine 5'-phosphate. Orotidine 5'-phosphate + Diphosphate <=> Orotate + 5-Phospho-alpha-D-ribose 1-diphosphate (R01870, EC 2.4.2.10). Catalysed by orotate phosphoribosyltransferase: pyrE (GKQ23_23105).
Step 6: Orotidine 5'-phosphate => UMP. Orotidine 5'-phosphate <=> UMP + CO2 (R00965, EC 4.1.1.23). Catalysed by orotidine-5'-phosphate decarboxylase: pyrF (GKQ23_12770).

Reaction sequence 10:
Step 1: UMP <=> UDP. ATP + UMP <=> ADP + UDP (R00158, EC 2.7.4.22). Catalysed by uridylate kinase: pyrH (GKQ23_19415).
Step 2: UDP <=> UTP. ATP + UDP <=> ADP + UTP (R00156, EC 2.7.4.6). Catalysed by nucleoside-diphosphate kinase: GKQ23_07000.
Step 3: UTP => CTP. ATP + UTP + Ammonia <=> ADP + Orthophosphate + CTP (R00571, EC 6.3.4.2). Catalysed by CTP synthase: pyrG (GKQ23_05745). Alternatively: ATP + UTP + L-Glutamine + H2O <=> ADP + Orthophosphate + CTP + L-Glutamate (R00573, EC 6.3.4.2). Catalysed by CTP synthase: pyrG.
Step 4: CTP <=> CDP. ATP + CDP <=> ADP + CTP (R00570, EC 2.7.4.6). Catalysed by nucleoside-diphosphate kinase: GKQ23_07000.

Reaction sequence 11:
Step 1: L-Valine <=> 3-Methyl-2-oxobutanoic acid. L-Valine + 2-Oxoglutarate <=> 3-Methyl-2-oxobutanoic acid + L-Glutamate (R01214, EC 2.6.1.42). Catalysed by branched-chain amino acid aminotransferase: GKQ23_14905, GKQ23_22625.
Step 2: 3-Methyl-2-oxobutanoic acid => 2-Dehydropantoate. 5,10-Methylenetetrahydrofolate + 3-Methyl-2-oxobutanoic acid + H2O <=> Tetrahydrofolate + 2-Dehydropantoate (R01226, EC 2.1.2.11). Catalysed by 3-methyl-2-oxobutanoate hydroxymethyltransferase: panB (GKQ23_19610).
Step 3: 2-Dehydropantoate => (R)-Pantoate. (R)-Pantoate + NADP+ <=> 2-Dehydropantoate + NADPH + H+ (R02472, EC 1.1.1.169). Catalysed by 2-dehydropantoate 2-reductase: GKQ23_17025, panE (GKQ23_18655).
Step 4: New starting compound: L-Aspartate => beta-Alanine. L-Aspartate <=> beta-Alanine + CO2 (R00489, EC 4.1.1.11). Catalysed by aspartate 1-decarboxylase: panD (GKQ23_19620).
Step 5: (R)-Pantoate + beta-Alanine => Pantothenate. ATP + (R)-Pantoate + beta-Alanine <=> AMP + Diphosphate + Pantothenate (R02473, EC 6.3.2.1). Catalysed by pantoate--beta-alanine ligase: panC (GKQ23_19615).

Reaction sequence 12:
Step 1: Pantothenate => D-4'-Phosphopantothenate. ATP + Pantothenate <=> ADP + D-4'-Phosphopantothenate (R03018, EC 2.7.1.33). Catalysed by type I pantothenate kinase: coaA (GKQ23_22230).

The pathway described above: Biosynthesis of cofactors - Erwinia sp. E602
KEGG pathway erwe01240
Class: Pathway map
